AGORA2 Campylobacter jejuni subsp jejuni H22082: Citric acid cycle
Organism: Campylobacter jejuni subsp jejuni H22082
19 reactions and 22 genes.

reaction | equation | compartment | EC | gene rule | PMID
SUCD4: succinate dehyrdogenase | FADH2 + Ubiquinone-8 <=> FAD + Ubiquinol-8 | cytosol | 1.3.99.1 | (CJJH22082_RS0104440 or CJJH22082_RS0100140) and (CJJH22082_RS0104435 or CJJH22082_RS0100135) | -
ACONTa: aconitase (half-reaction A, Citrate hydro-lyase) | Citrate <=> cis-Aconitate + H2O | cytosol | 4.2.1.3 | CJJH22082_RS0105035 | -
ACONTb: aconitase (half-reaction B, Isocitrate hydro-lyase) | cis-Aconitate + H2O <=> Isocitrate | cytosol | 4.2.1.3 | CJJH22082_RS0105035 | -
ICDHy: Isocitrate Dehydrogenase (NADP) | Isocitrate + NADP+ => 2-Oxoglutarate + CO2 + NADPH | cytosol | 1.1.1.42 | 885274.3.778_10.peg or 885274.3.778_10.peg | -
OOR2r: 2-oxoglutarate synthase (rev) | CO2 + Reduced ferredoxin + Succinyl-CoA <=> 2-Oxoglutarate + CoA + Oxidized ferredoxin + H+ | cytosol | 1.2.7.3 | CJJH22082_RS0103935 or CJJH22082_RS0103925 or CJJH22082_RS0103930 or CJJH22082_RS0103940 | -
CS: citrate synthase | Acetyl-CoA + H2O + Oxaloacetate => Citrate + CoA + H+ | cytosol | 2.3.3.1, 2.3.3.16, 2.3.3.3 | - | -
OAASr: Oxaloacetate synthase, reversible | Citrate + CoA + H+ <=> Acetyl-CoA + H2O + Oxaloacetate | cytosol | 2.3.3.1, 2.3.3.3, 4.1.3.7 | 885274.3.1511.peg | -
MDH: Malate Dehydrogenase | L-malate + NAD+ <=> H+ + NADH + Oxaloacetate | cytosol | 1.1.1.299, 1.1.1.37 | 885274.3.777_38.peg | -
OAACLi: ITP oxaloacetate carboxy lyase adding ITP phosphoenolpyruvate forming, irreversible | ITP(3-) + Oxaloacetate => CO2 + IDP(3-) + Phosphoenolpyruvate | cytosol | - | CJJH22082_RS0104970 | -
PPCK: phosphoenolpyruvate carboxykinase | ATP + Oxaloacetate => ADP + CO2 + Phosphoenolpyruvate | cytosol | 4.1.1.49 | 885274.3.1073_20.peg | -
FRD2: fumarate reductase | Fumarate + Menaquinol 8 => Menaquinone 8 + Succinate | cytosol | 1.3.99.1 | (CJJH22082_RS0104440 or CJJH22082_RS0100140) or unknown genes and WP_002854193.1) or ((CJJH22082_RS0100135 or CJJH22082_RS0104435) and (CJJH22082_RS0104440 or CJJH22082_RS0100140)) | -
MDH3: Malate dehydrogenase (menaquinone 8 as acceptor) | L-malate + Menaquinone 8 => Menaquinol 8 + Oxaloacetate | cytosol | 1.1.5.4 | 885274.3.39_40.peg | -
SUCD1: succinate dehydrogenase | FAD + Succinate <=> FADH2 + Fumarate | cytosol | 1.3.5.2 | ((CJJH22082_RS0104440 or CJJH22082_RS0100140) and (CJJH22082_RS0104435 or CJJH22082_RS0100135) and unknown gene) or WP_002854193.1 | -
FRD7: fumarate reductase | Fumarate + Ubiquinol-8 => Ubiquinone-8 + Succinate | cytosol | 1.3.99.1 | - | -
SUCDi: succinate dehydrogenase (irreversible) | Ubiquinone-8 + Succinate => Fumarate + Ubiquinol-8 | cytosol | 1.3.5.2 | - | -
FUM: Fumarase | Fumarate + H2O <=> L-malate | cytosol | 4.2.1.2 | 885274.3.230_36.peg or 885274.3.428_36.peg | -
MALFADOi: (S)-Malate:FAD oxidoreductase, irreversible | FAD + L-malate => FADH2 + Oxaloacetate | cytosol | - | WP_002868692.1 or CJJH22082_RS0100220 | -
MDH2: Malate dehydrogenase (ubiquinone 8 as acceptor) | L-malate + Ubiquinone-8 => Oxaloacetate + Ubiquinol-8 | cytosol | 1.1.5.4 | 885274.3.39_40.peg | -
SUCOAS: succinyl-CoA synthetase (ADP-forming) | ATP + CoA + Succinate <=> ADP + phosphate + Succinyl-CoA | cytosol | 6.2.1.5 | 885274.3.775_20.peg or 885274.3.776_21.peg | -